Xenobiotic tolerance in an organism or community that the file does not name
Subsystem of SRR9275086.asm1 (Gibbons-Lab/2021_microbiome_course_data), a genome-scale metabolic model of an organism or community that the file does not name. It holds 10 reactions and 1 gene.
The model file names no subsystems; reactions are grouped by the subsystem or pathway that their identifiers have in BiGG, VMH, KEGG or MetaCyc, so a group may be only a fragment of its pathway.

1. TNT nitroreductase 4 Hydroxylamino 2 6 dinitrotoluene
   H+ + 2 NADPH + 2 4 6 Trinitrotoluene => 4 Hydroxylamino 2 6 dinitrotoluene + H2O + 2 NADP+  (cytosol)
   Genes: k141_6_26

2. 2 4 6 dinitrotoluene meisenheimer dihydrideTNT derived hydroxylamines condensation
   4 Hydroxylamino 2 6 dinitrotoluene + 2 4 6 trinitrotoluene Meisenheimer dihydride complex => N N bis 3 5 dinitrotolyl amine + H2O + Nitrite  (cytosol)
   Genes: none (spontaneous)

3. N N bis 3 5 dinitrotolyl  amine extrusion pump
   N N bis 3 5 dinitrotolyl amine [cytosol] + H+ [periplasm] => N N bis 3 5 dinitrotolyl amine [extracellular space] + H+ [cytosol]

4. TNT nitroreductase 4 Hydroxylamino 2 6 dinitrotoluene
   H+ + 2 NADH + 2 4 6 Trinitrotoluene => 4 Hydroxylamino 2 6 dinitrotoluene + H2O + 2 NAD+  (cytosol)
   Genes: k141_6_26

5. TNT nitroreductase 2 Hydroxylamino 4 6 dinitrotoluene
   H+ + 2 NADPH + 2 4 6 Trinitrotoluene => 2 Hydroxylamino 4 6 dinitrotoluene + H2O + 2 NADP+  (cytosol)
   Genes: k141_6_26

6. 2 4 6 dinitrotoluene meisenheimer dihydrideTNT derived hydroxylamines condensation
   2 Hydroxylamino 4 6 dinitrotoluene + 2 4 6 trinitrotoluene Meisenheimer dihydride complex => N 2 methyl 3 5 dinitrophenyl 4 methyl 3 5 dinitroaniline + H2O + Nitrite  (cytosol)
   Genes: none (spontaneous)

7. N  2 methyl 3 5 dinitrophenyl  4 methyl 3 5 dinitroaniline extrusion pump
   N 2 methyl 3 5 dinitrophenyl 4 methyl 3 5 dinitroaniline [cytosol] + H+ [periplasm] => N 2 methyl 3 5 dinitrophenyl 4 methyl 3 5 dinitroaniline [extracellular space] + H+ [cytosol]

8. TNT nitroreductase 2 Hydroxylamino 4 6 dinitrotoluene
   H+ + 2 NADH + 2 4 6 Trinitrotoluene => 2 Hydroxylamino 4 6 dinitrotoluene + H2O + 2 NAD+  (cytosol)
   Genes: k141_6_26

9. TNT nitroreductase Meisenheimer monohydride complex forming
   H+ + NADPH + 2 2 4 6 Trinitrotoluene => NADP+ + 2 2 4 6 Trinitrotoluene Meisenheimer monohydride complex  (cytosol)
   Genes: k141_6_26

10. TNT nitroreductase Meisenheimer dihydride complex forming
   H+ + NADPH + 2 2 4 6 Trinitrotoluene Meisenheimer monohydride complex => NADP+ + 2 2 4 6 trinitrotoluene Meisenheimer dihydride complex  (cytosol)
   Genes: k141_6_26